A KEGG organism pathway
Organism: Burkholderia multivorans DDS 15A-1 (Prokaryotes > Bacteria > Betaproteobacteria > Burkholderia)
The steps and any description are KEGG's general ones. This genome's genes are matched to them by orthology.

[Reaction sequence 1]
1. Triacylglycerol => 1,2-Diacyl-sn-glycerol. Triacylglycerol + H2O <=> 1,2-Diacyl-sn-glycerol + Fatty acid (R02250, EC 3.1.1.3). Catalysed by triacylglycerol lipase: lipA (DM80_286), lipA (DM80_3867).
2. 1,2-Diacyl-sn-glycerol => 1-Acylglycerol. 1,2-Diacyl-sn-glycerol + H2O <=> 1-Acylglycerol + Fatty acid (R02687, EC 3.1.1.3). Catalysed by triacylglycerol lipase: lipA.
3. 1-Acylglycerol => Glycerol. 1-Acylglycerol + H2O <=> Glycerol + Fatty acid (R01351, EC 3.1.1.23). Catalysed by acylglycerol lipase: DM80_585.

[Further reactions]
  1-Acyl-sn-glycerol 3-phosphate => Phosphatidate. Phosphatidate + CoA <=> 1-Acyl-sn-glycerol 3-phosphate + Acyl-CoA (R02241, EC 2.3.1.51). Catalysed by 1-acyl-sn-glycerol-3-phosphate acyltransferase: DM80_818, DM80_2211.
  Glycerol => sn-Glycerol 3-phosphate. ATP + Glycerol <=> ADP + sn-Glycerol 3-phosphate (R00847, EC 2.7.1.30). Catalysed by glycerol kinase: glpK (DM80_2241).
  Acyl phosphate + sn-Glycerol 3-phosphate => 1-Acyl-sn-glycerol 3-phosphate. Acyl phosphate + sn-Glycerol 3-phosphate <=> 1-Acyl-sn-glycerol 3-phosphate + Orthophosphate (R12241, EC 2.3.1.275). Catalysed by acyl phosphate:glycerol-3-phosphate acyltransferase: plsY (DM80_2408).
  1,2-Diacyl-sn-glycerol => Phosphatidate. ATP + 1,2-Diacyl-sn-glycerol <=> ADP + Phosphatidate (R02240, EC 2.7.1.107). Catalysed by diacylglycerol kinase (ATP): DM80_2692.
  1,2-Diacyl-sn-glycerol => 1,2-Diacyl-3-alpha-D-glucosyl-sn-glycerol. UDP-glucose + 1,2-Diacyl-sn-glycerol <=> UDP + 1,2-Diacyl-3-alpha-D-glucosyl-sn-glycerol (R10850, EC 2.4.1.337). Catalysed by 1,2-diacylglycerol 3-alpha-glucosyltransferase/glucuronosyltransferase: DM80_2693.
  Glycerone => Glycerone phosphate. ATP + Glycerone <=> ADP + Glycerone phosphate (R01011, EC 2.7.1.29). Catalysed by triose/dihydroxyacetone kinase / FAD-AMP lyase (cyclizing): DM80_6591.
  D-Glyceraldehyde <=> D-Glycerate. D-Glyceraldehyde + NAD+ + H2O <=> D-Glycerate + NADH + H+ (R01752, EC 1.2.1.3). Catalysed by aldehyde dehydrogenase (NAD+): DM80_2544, DM80_6463, DM80_6523, DM80_3258, DM80_4156.
  D-Glycerate => 2-Phospho-D-glycerate. D-Glycerate + ATP <=> 2-Phospho-D-glycerate + ADP (R08572, EC 2.7.1.165). Catalysed by glycerate 2-kinase: DM80_3096.
  Glycerol <=> D-Glyceraldehyde. Glycerol + NADP+ <=> D-Glyceraldehyde + NADPH + H+ (R01041, EC 1.1.1.2). Catalysed by alcohol dehydrogenase (NADP+): DM80_1806, DM80_4017.
  Acyl-[acyl-carrier protein] => Acyl phosphate. Acyl-[acyl-carrier protein] + Orthophosphate <=> Acyl phosphate + Acyl-carrier protein (R12240, EC 2.3.1.274). Catalysed by phosphate acyltransferase: plsX (DM80_521).

This pathway is Glycerolipid metabolism - Burkholderia multivorans DDS 15A-1.
KEGG pathway bmk00561
Class: Metabolism > Lipid metabolism

[Modules complete in this genome]
  Acylglycerol degradation (M00098)
